Pathway: ABC transporters - Chlamydia trachomatis E/C599
KEGG pathway ctec02010
Organism: Chlamydia trachomatis E/C599 (Prokaryotes > Bacteria > Chlamydiota > Chlamydia)
Genes are placed on KEGG's reference pathway by orthology. The organism may not use every step.
Class: Environmental Information Processing > Membrane transport

The ATP-binding cassette (ABC) transporters form one of the largest known protein families, and are widespread in bacteria, archaea, and eukaryotes. They couple ATP hydrolysis to active transport of a wide variety of substrates such as ions, sugars, lipids, sterols, peptides, proteins, and drugs. The structure of a prokaryotic ABC transporter usually consists of three components; typically two integral membrane proteins each having six transmembrane segments, two peripheral proteins that bind and hydrolyze ATP, and a periplasmic (or lipoprotein) substrate-binding protein. Many of the genes for the three components form operons as in fact observed in many bacterial and archaeal genomes. On the other hand, in a typical eukaryotic ABC transporter, the membrane spanning protein and the ATP-binding protein are fused, forming a multi-domain protein with the membrane-spanning domain (MSD) and the nucleotide-binding domain (NBD).

Interactions and regulation (reference wiring, genes placed by orthology)
  L-Arginine is linked to artJ (relation type not given).
  Lipoprotein is linked to the complex of EC599_1571 [lolD] + EC599_1561 [lolC_E_F] (relation type not given).
  L-Arginine/L-Lysine/L-Histidine is linked to the complex of EC599_1321 [artQ] + EC599_1331 [artR] (relation type not given).
  Lipopolysaccharide is linked to the complex of EC599_6781 [lptB] + EC599_8821 [lptG] + EC599_8831 [lptF] (relation type not given).
  Oligopeptide is linked to the complex of oppD + oppF + oppC + oppB + oppA3 (relation type not given).
  Zinc cation is linked to the complex of EC599_4281 [znuC] + EC599_4291 [znuB] + EC599_4271 [znuA] (relation type not given).
  Zinc cation/Manganese/Fe2+ is linked to the complex of EC599_0711 [troB] + EC599_0731 [troD] + EC599_0721 [troC] + EC599_0701 [troA] (relation type not given).
  Biotin is linked to EC599_3701 [bioY] (relation type not given).
  Biotin is linked to EC599_3701 [bioY] (relation type not given).

Genes
  artJ (EC599_3921): arginine transport substrate-binding protein [K09996]
  EC599_1321: putative ABC-membrane transport protein, inner membrane component [K17077]
  EC599_1331: ABC transporter, ATP-binding component [K23060; EC 7.4.2.1]
  oppA3 (EC599_2001): oligopeptide transport system binding protein [K15580]
  oppB (EC599_2011): oligopeptide transport system membrane permease [K15581]
  oppC (EC599_2021): oligopeptide transport system membrane permease [K15582]
  oppF (EC599_2041): oligopeptide transport system ATP-binding protein [K15583]
  oppD (EC599_2031): oligopeptide transport system ATP-binding protein [K10823]
  EC599_4271: metal transporter, metal-binding component [K09815]
  EC599_4291: metal transporter, membrane permease component [K09816]
  EC599_4281: metal transporter, ATP-binding component [K09817; EC 7.2.2.20]
  EC599_0701: ABC transport protein, solute binding component [K11707]
  EC599_0721: ABC transport protein, membrane permease [K11708]
  EC599_0731: ABC transport protein, membrane permease [K11709]
  EC599_0711: ABC transport protein, ATP-binding component [K11710; EC 7.2.2.5]
  EC599_3701: putative inner membrane protein [K03523]
  EC599_1561: lipoprotein releasing systen, inner membrane component [K09808]
  EC599_1571: lipoprotein release ATP-binding component [K09810; EC 7.6.2.-]
  EC599_8831: putative membrane transport protein [K07091]
  EC599_8821: putative membrane transport protein [K11720]
  EC599_6781: ABC transporter ATP-binding protein [K06861; EC 7.5.2.5]
